Folate metabolism in Bacteroides fluxus YIT 12057
Subsystem of AGORA 1.03 Bacteroides fluxus YIT 12057, a genome-scale metabolic model of Bacteroides fluxus YIT 12057. It holds 32 reactions and 28 genes.

1. 4-amino-4-deoxychorismate synthase (ADCS), EC 2.6.1.85
   chorismate + L-glutamine → 4-amino-4-deoxychorismate + L-glutamate(1-)  (cytosol)
   Genes: 763034.3.peg.1371 or 763034.3.peg.3307

2. 4-aminobenzoate synthase (ADCL), EC 4.1.3.38
   4-amino-4-deoxychorismate → 4-Aminobenzoate + H+ + pyruvate  (cytosol)
   Genes: 763034.3.peg.1371 or 763034.3.peg.3307

3. dihydropteroate synthase (DHPS)
   2-Amino-4-hydroxy-6-hydroxymethyl-7,8-dihydropteridine + 4-Aminobenzoate → Dihydropteroate + H2O  (cytosol)
   Genes: g.3281.peg.2660

4. dihydrofolate synthase (DHFS), EC 6.3.2.12, 6.3.2.17
   ATP + Dihydropteroate + L-glutamate(1-) → ADP + 7,8-Dihydrofolate + H+ + phosphate  (cytosol)
   Genes: 763034.3.peg.899

5. dihydrofolate reductase (DHFOR2)
   7,8-Dihydrofolate + NADP+ ⇌ Folate + NADPH  (cytosol)
   Genes: g.3281.peg.994

6. Dihydrofolate Reductase (DHFR), EC 1.5.1.3
   7,8-Dihydrofolate + H+ + NADPH ⇌ NADP+ + 5,6,7,8-Tetrahydrofolate  (cytosol)
   Genes: 763034.3.peg.1115

7. Folylpolyglutamate Synthetase (FPGS)
   ATP + 4 L-glutamate(1-) + 5,6,7,8-Tetrahydrofolate → pentaglutamyl folate (THF) + ADP + 3 H2O + H+ + phosphate  (cytosol)
   Genes: 763034.3.peg.899

8. TetrahydrofolateL-glutamate gamma-ligase (ADP-forming) (FPGS_tm), EC 6.3.2.17
   ATP + L-glutamate(1-) + 5,6,7,8-Tetrahydrofolate → ADP + H+ + phosphate + Tetrahydrofolyl-[Glu](2)  (cytosol)
   Genes: g.3281.peg.3056 and g.3281.peg.3056

9. Formate-Tetrahydrofolate Ligase (FTHFL)
   ATP + Formate + 5,6,7,8-Tetrahydrofolate → 10-Formyltetrahydrofolate + ADP + phosphate  (cytosol)
   Genes: g.3281.peg.1500

10. Folylpolyglutamate Synthetase (10Fthf) (FPGS7)
   10-Formyltetrahydrofolate + ATP + 4 L-glutamate(1-) → 10-formyltetrahydrofolate-[Glu](5) + ADP + 3 H2O + H+ + phosphate  (cytosol)
   Genes: g.3281.peg.3056 and g.3281.peg.3056

11. formyltetrahydrofolate deformylase (FTHFD), EC 3.5.1.10
   10-Formyltetrahydrofolate + H2O → Formate + H+ + 5,6,7,8-Tetrahydrofolate  (cytosol)
   Genes: g.3281.peg.3653

12. Glutamate formiminotransferase (EC 2.1.2.5) @ Glutamate formyltransferase (GLUFORT)
   5-Formiminotetrahydrofolate + L-glutamate(1-) ⇌ N-Formimidoyl-L-glutamate + H+ + 5,6,7,8-Tetrahydrofolate  (cytosol)
   Genes: g.3281.peg.375 or g.3281.peg.246

13. Glycine Cleavage System (GLYCL), EC 1.4.4.2, 1.8.1.4, 2.1.2.10
   Glycine + NAD+ + 5,6,7,8-Tetrahydrofolate → CO2 + 5,10-Methylenetetrahydrofolate + NADH + Ammonium  (cytosol)
   Genes: g.3281.peg.2583

14. methylenetetrahydrofolate reductase NADPH2 (METFR)
   5-Methyltetrahydrofolate + NADP+ ⇌ 2 H+ + 5,10-Methylenetetrahydrofolate + NADPH  (cytosol)
   Genes: g.3281.peg.733

15. Methylenetetrahydrofolate Dehydrogenase (NADP) (MTHFD), EC 1.5.1.5
   5,10-Methylenetetrahydrofolate + NADP+ ⇌ 5,10-Methenyltetrahydrofolate + NADPH  (cytosol)
   Genes: g.3281.peg.688 and g.3281.peg.688

16. aminomethyltransferase (FOMETR)
   5-formyltetrahydrofolate(2-) + H+ ⇌ H2O + 5,10-Methenyltetrahydrofolate  (cytosol)
   Genes: g.3281.peg.2583

17. Formiminotetrahydrofolate Cyclodeaminase (Ec 4.3.1.4) (FORTHFC)
   5-Formiminotetrahydrofolate + 2 H+ ⇌ 5,10-Methenyltetrahydrofolate + Ammonium  (cytosol)
   Genes: g.3281.peg.18

18. Methenyltetrahydrofolate Cyclohydrolase (MTHFC), EC 1.5.1.15, 3.5.4.9
   H2O + 5,10-Methenyltetrahydrofolate ⇌ 10-Formyltetrahydrofolate + H+  (cytosol)
   Genes: g.3281.peg.1500 or (g.3281.peg.688 and g.3281.peg.688)

19. 5-Methyltetrahydrofolate:NAD+ Oxidoreductase / Ec:1.5.1.20 (r0792)
   5-Methyltetrahydrofolate + NAD+ ⇌ 2 H+ + 5,10-Methylenetetrahydrofolate + NADH  (cytosol)
   Genes: g.3281.peg.733

20. dihydropteroate synthase (DHPS2), EC 2.5.1.15
   4-Aminobenzoate + 6-hydroxymethyl-dihydropterin pyrophosphate → Dihydropteroate + Diphosphate  (cytosol)
   Genes: 763034.3.peg.3022

21. dihydropteroate synthase (FOLD3), EC 2.5.1.15
   2-Amino-4-hydroxy-6-hydroxymethyl-7,8-dihydropteridine diphosphate + 4-Aminobenzoate → Dihydropteroate + Diphosphate  (cytosol)
   Genes: g.3281.peg.2660

22. alkaline phosphatase (Dihydroneopterin) (AKP1), EC 3.1.3.1
   7,8-dihydroneopterin 3-triphosphate(4-) + 3 H2O → Dihydroneopterin + 2 H+ + 3 phosphate  (cytosol)
   Genes: g.3281.peg.1553 or g.3281.peg.2680 or g.3281.peg.434

23. dihydroneopterin aldolase (DHNPA)
   Dihydroneopterin → 2-Amino-4-hydroxy-6-hydroxymethyl-7,8-dihydropteridine + glycolaldehyde  (cytosol)
   Genes: g.3281.peg.1180

24. 2-amino-4-hydroxy-6-hydroxymethyldihydropteridine diphosphokinase (HPPK)
   2-Amino-4-hydroxy-6-hydroxymethyl-7,8-dihydropteridine + ATP → 2-Amino-4-hydroxy-6-hydroxymethyl-7,8-dihydropteridine diphosphate + AMP + H+  (cytosol)
   Genes: g.3281.peg.1802 or g.3281.peg.1055

25. dihydroneopterin aldolase (DHNPA2)
   Dihydroneopterin → 6-hydroxymethyl dihydropterin + glycolaldehyde  (cytosol)
   Genes: 763034.3.peg.232

26. 6-hydroxymethyl-dihydropterin pyrophosphokinase (HPPK2), EC 2.7.6.3
   6-hydroxymethyl dihydropterin + ATP → 6-hydroxymethyl-dihydropterin pyrophosphate + AMP + H+  (cytosol)
   Genes: 763034.3.peg.2384 or 763034.3.peg.25

27. Meso-diaminopimelate D-dehydrogenase (DAPMDH)
   meso-2,6-Diaminoheptanedioate + H2O + NADP+ ⇌ H+ + L-2-Amino-6-oxopimelate + NADPH + Ammonium  (cytosol)
   Genes: g.3281.peg.483

28. 5-Formethyltetrahydrofolate Cyclo-Ligase (FTHFCL), EC 6.3.3.2
   5-formyltetrahydrofolate(2-) + ATP → ADP + 5,10-Methenyltetrahydrofolate + phosphate  (cytosol)
   Genes: g.3281.peg.368

29. GTP 7, 8-8, 9-Dihydrolase (r0120), EC 3.5.4.16
   GTP + H2O → Formamidopyrimidine nucleoside triphosphate  (cytosol)
   Genes: g.3281.peg.1994

30. Formamidopyrimidine Nucleoside Triphosphate 7, 8-8, 9-Dihydrolase (r0775), EC 3.5.4.16
   Formamidopyrimidine nucleoside triphosphate + H2O → 2,5-Diaminopyrimidine nucleoside triphosphate + Formate + H+  (cytosol)
   Genes: g.3281.peg.1994

31. GTP 7, 8-8, 9-Dihydrolase (r0777), EC 3.5.4.16
   2,5-Diaminopyrimidine nucleoside triphosphate → 2,5-Diamino-6-(5-triphosphoryl-3,4-trihydroxy-2-oxopentyl)- amino-4-oxopyrimidine  (cytosol)
   Genes: g.3281.peg.1994

32. 2-Amino-4-Hydroxy-6- (Erythro-1, 2, 3-Trihydroxypropyl) Dihydropteridine Triphosphate 7, 8-8, 9-Dihydrolase (r0708), EC 3.5.4.16
   7,8-dihydroneopterin 3-triphosphate(4-) + H2O → 2,5-Diamino-6-(5-triphosphoryl-3,4-trihydroxy-2-oxopentyl)- amino-4-oxopyrimidine  (cytosol)
   Genes: g.3281.peg.1994